KBase model GCF_000242455.2: Valine, leucine and isoleucine biosynthesis
Organism: Singulisphaera acidiphila DSM 18658
8 reactions and 8 genes.
The model file names no subsystems; reactions are grouped by the subsystem or pathway that their identifiers have in BiGG, VMH, KEGG or MetaCyc, so a group may be only a fragment of its pathway.

reaction | equation | compartment | EC | gene rule | PMID
rxn00902_c0: acetyl-CoA:3-methyl-2-oxobutanoate C-acetyltransferase (thioester-hydrolysing, carboxymethyl-forming) | H2O + Acetyl-CoA + 3-Methyl-2-oxobutanoate => CoA + H+ + 2-Isopropylmalate | cytosol | 2.3.3.13, 4.1.3.12 | SINAC_RS35655 | -
rxn02789_c0: 2-Isopropylmalate hydro-lyase | 2-Isopropylmalate <=> H2O + 2-Isopropylmaleate | cytosol | 4.2.1.33 | SINAC_RS18335 or SINAC_RS18340 or (SINAC_RS18335 and SINAC_RS18340) | -
rxn02811_c0: 3-Isopropylmalate hydro-lyase | 3-Isopropylmalate <=> H2O + 2-Isopropylmaleate | cytosol | 4.2.1.33 | SINAC_RS18335 or SINAC_RS18340 or (SINAC_RS18335 and SINAC_RS18340) | -
rxn03436_c0: (S)-2-Aceto-2-hydroxybutanoate:NADP+ oxidoreductase (isomerizing) | 2-Aceto-2-hydroxybutanoate <=> (R)-3-Hydroxy-3-methyl-2-oxopentanoate | cytosol | 1.1.1.86, 5.4.99.3 | SINAC_RS24440 | -
rxn03435_c0: (R)-2,3-Dihydroxy-3-methylpentanoate:NADP+ oxidoreductase (isomerizing) | NADP + 2,3-Dihydroxy-3-methylvalerate <=> NADPH + H+ + (R)-3-Hydroxy-3-methyl-2-oxopentanoate | cytosol | 1.1.1.86 | SINAC_RS24440 | -
rxn03062_c0: 3-Isopropylmalate:NAD+ oxidoreductase | NAD + 3-Isopropylmalate <=> NADH + H+ + 2-isopropyl-3-oxosuccinate | cytosol | 1.1.1.85 | SINAC_RS32760 and SINAC_RS06865 | -
rxn03437_c0: (R)-2,3-Dihydroxy-3-methylpentanoate hydro-lyase | 2,3-Dihydroxy-3-methylvalerate => H2O + 3MOP | cytosol | 4.2.1.9 | SINAC_RS30880 and SINAC_RS30315 | -
rxn03068_c0: (R)-2,3-Dihydroxy-3-methylbutanoate:NADP+ oxidoreductase (isomerizing) | NADP + 2,3-Dihydroxy-isovalerate <=> NADPH + H+ + 2-Oxo-3-hydroxyisovalerate | cytosol | 1.1.1.86 | SINAC_RS24440 | -